One subsystem of bin_018 (David-Lee86/min-com-choc), a genome-scale metabolic model of an organism or community that the file does not name: 5 reactions and 7 genes.

1. L-Histidine ammonia-lyase
   L-histidine => ammonium + urocanate  (cytosol)
   Genes: bin_018_contig77_2447_3049_-

2. 4,5-Dihydro-4-oxo-5-imidazolepropanoate hydro-lyase
   urocanate + H2O => 4-imidazolone-5-propanoate  (cytosol)
   Genes: bin_018_contig77_85_699_+

3. 4-imidazolone-5-propanoate amidohydrolase
   4-imidazolone-5-propanoate + H2O => N-formimino-L-glutamate  (cytosol)
   Genes: bin_018_contig77_7432_8421_+

4. N-formimidoyl-L-glutamate iminohydrolase
   H2O + N-formimino-L-glutamate => ammonium + N-formyl-L-glutamate  (cytosol)
   Genes: bin_018_contig77_5903_7225_-

5. N-formyl-L-glutamate amidohydrolase
   N-formyl-L-glutamate + H2O => L-glutamate + formate  (cytosol)
   Genes: (bin_018_contig189_10650_10982_+) or (bin_018_contig77_4991_5839_-) or (bin_018_contig189_10065_10568_+)

Genes: bin_018_contig77_85_699_+, bin_018_contig77_7432_8421_+, bin_018_contig77_5903_7225_-, bin_018_contig77_2447_3049_-, bin_018_contig189_10650_10982_+, bin_018_contig77_4991_5839_-, bin_018_contig189_10065_10568_+

Subsystem: L-histidine degradation II